Vitamin B12 metabolism in Escherichia coli DEC6E
Subsystem of AGORA2 Escherichia coli DEC6E, a genome-scale metabolic model of Escherichia coli DEC6E, version 2.01. It holds 21 reactions and 14 genes.

1. adenosylcobinamide amidohydrolase, EC 3.5.1.90
   adenosyl-cobyric acid + 1-Aminopropan-2-ol ⇌ Adenosyl cobinamide + H2O  (cytosol)
   Genes: WP_001300506.1
   MetaNetX MNXR81558

2. Adenosyl cobinamide kinase, EC 2.7.1.156
   Adenosyl cobinamide + ATP → Adenosyl cobinamide phosphate + ADP + H+  (cytosol)
   Genes: BB92_RS12250 or (WP_000951856.1 or BB92_RS22710)
   MetaNetX MNXR81559

3. Adenosyl cobinamide phosphate guanyltransferase, EC 2.7.1.156
   Adenosyl cobinamide phosphate + GTP + H+ → Adenosine-GDP-cobinamide + Diphosphate  (cytosol)
   Genes: 868164.3.2416_35.peg
   MetaNetX MNXR356

4. Adenosylcobalamin 5-phosphate synthase, EC 3.1.3.73
   Adenosine-GDP-cobinamide + N1-(alpha-D-ribosyl)-5,6-dimethylbenzimidazole → Adenosylcobalamin + GMP + H+  (cytosol)
   Genes: 868164.3.2415_37.peg
   MetaNetX MNXR81563

5. cob(I)alamin adenosyltransferase, EC 2.5.1.17
   ATP + Cob(I)alamin + H+ ⇌ Adenosylcobalamin + triphosphate(5-)  (cytosol)
   MetaNetX MNXR81874

6. Cobinamide adenyltransferase, EC 2.5.1.17
   ATP + Cobinamide + H+ ⇌ Adenosyl cobinamide + triphosphate(5-)  (cytosol)
   Genes: BB92_RS16320
   MetaNetX MNXR81868

7. Adenosyl cobinamide kinase (GTP), EC 2.7.1.156
   Adenosyl cobinamide + GTP → Adenosyl cobinamide phosphate + GDP + H+  (cytosol)
   Genes: BB92_RS12250 or (BB92_RS22710 or WP_000951856.1)
   MetaNetX MNXR85460

8. adenosylcobinamide-phosphate synthase, EC 6.3.1.10
   adenosyl-cobyric acid + 1-Aminopropan-2-ol + ATP → Adenosyl cobinamide + ADP + H+ + phosphate  (cytosol)
   Genes: 868164.3.1230.peg
   MetaNetX MNXR81553

9. adenosylcobinamide-phosphate synthase, EC 6.3.1.10
   adenosyl-cobyric acid + D-1-Aminopropan-2-ol O-phosphate + ATP → Adenosyl cobinamide phosphate + ADP + H+ + phosphate  (cytosol)
   Genes: 868164.3.1230.peg
   MetaNetX MNXR469

10. precorrin-4 C11-methyltransferase, EC 2.1.1.133
   S-Adenosyl-L-methionine + cobalt-precorrin 4 → S-Adenosyl-L-homocysteine + cobalt-precorrin 5 + H+  (cytosol)
   MetaNetX MNXR68568

11. S adenosyl L methionine precorrin 1 C methyltransferase
   S-Adenosyl-L-methionine + Precorrin 1 ⇌ S-Adenosyl-L-homocysteine + dihydrosirohydrochlorin  (cytosol)
   Genes: BB92_RS05780
   MetaNetX MNXR6043

12. S adenosyl L methionine uroporphyrinogen III C methyltransferase
   S-Adenosyl-L-methionine + Uroporphyrinogen III ⇌ S-Adenosyl-L-homocysteine + H+ + Precorrin 1  (cytosol)
   Genes: BB92_RS05780
   MetaNetX MNXR5475

13. sirohydrochlorin dehydrogenase (NAD), EC 1.3.1.76, 2.1.1.107
   dihydrosirohydrochlorin + NAD+ → H+ + NADH + sirohydrochlorin  (cytosol)
   Genes: 868164.3.3852_1.peg or 868164.3.3852_1.peg
   MetaNetX MNXR69898

14. sirohydrochlorin ferrochelatase, EC 2.1.1.107, 1.3.1.76, 4.99.1.4
   Fe2+ + sirohydrochlorin → 3 H+ + Siroheme  (cytosol)
   Genes: BB92_RS05780
   MetaNetX MNXR69900

15. precorrin-5 C1-methyltransferase, EC 2.1.1.-
   S-Adenosyl-L-methionine + cobalt-precorrin 5 + H2O → Acetaldehyde + S-Adenosyl-L-homocysteine + cobalt-precorrin 6 + H+  (cytosol)
   MetaNetX MNXR68569

16. Oxygen Independent coproporphyrinogen-III oxidase, EC 1.3.99.22
   2 S-Adenosyl-L-methionine + Coproporphyrinogen III → 2 CO2 + 2 5-Deoxyadenosine + 2 L-methionine + Protoporphyrinogen IX  (cytosol)
   Genes: BB92_RS03095
   MetaNetX MNXR1273

17. protoporphyrinogen oxidase (anaerobic), EC 1.3.3.4
   3 Fumarate + Protoporphyrinogen IX → Protoporphyrin + 3 Succinate  (cytosol)
   Genes: BB92_RS03195
   MetaNetX MNXR69778

18. cob(II)yrinic acid a,c-diamide reductase, EC 1.16.8.1
   2 Cob(II)yrinate a,c diamide + NADH → 2 Cob(I)yrinate a,c diamide + H+ + NAD+  (cytosol)
   MetaNetX MNXR71302

19. cob(I)yrinic acid a,c-diamide adenosyltransferase, EC 2.5.1.17
   ATP + Cob(I)yrinate a,c diamide + H+ → Adenosyl cobyrinate diamide + triphosphate(5-)  (cytosol)
   Genes: 868164.3.1443_31.peg
   MetaNetX MNXR82082

20. L threonine kinase, EC 2.7.1.177
   ATP + L-threonine → ADP + H+ + L-Threonine O-3-phosphate  (cytosol)
   MetaNetX MNXR27465

21. alpha-ribazole 5-phosphate phosphatase, EC 3.1.3.-
   N1-(5-Phospho-alpha-D-ribosyl)-5,6-dimethylbenzimidazole + H2O → phosphate + N1-(alpha-D-ribosyl)-5,6-dimethylbenzimidazole  (cytosol)
   Genes: BB92_RS20150
   MetaNetX MNXR4671

Genes: 868164.3.2416_35.peg, WP_001300506.1, 868164.3.1230.peg, BB92_RS12250, WP_000951856.1, BB92_RS22710, 868164.3.2415_37.peg, BB92_RS16320, BB92_RS03095, 868164.3.1443_31.peg, BB92_RS05780, BB92_RS03195, BB92_RS20150, 868164.3.3852_1.peg